Pathway: Biotin metabolism - Chlamydia trachomatis RC-J/943
KEGG pathway ctcj00780
Organism: Chlamydia trachomatis RC-J/943 (Prokaryotes > Bacteria > Chlamydiota > Chlamydia)
Projected from a reference pathway through KEGG orthologs, so not all of it need apply to this organism.
Class: Metabolism > Metabolism of cofactors and vitamins

Pimeloyl-ACP biosynthesis, BioC-BioH pathway, malonyl-ACP => pimeloyl-ACP (module M00572, partly present)
(1) Malonyl-[acyl-carrier protein] => Malonyl-[acp] methyl ester. Reaction R09543. No gene is listed for this step.
(2) Malonyl-[acp] methyl ester => 3-Ketoglutaryl-[acp] methyl ester. Malonyl-[acp] methyl ester + Malonyl-[acyl-carrier protein] <=> 3-Ketoglutaryl-[acp] methyl ester + CO2 + Acyl-carrier protein (R10115, EC 2.3.1.179). Catalysed by 3-oxoacyl-[acyl-carrier-protein] synthase II: CTRC943_04075.
(3) 3-Ketoglutaryl-[acp] methyl ester => 3-Hydroxyglutaryl-[acp] methyl ester. 3-Ketoglutaryl-[acp] methyl ester + NADPH + H+ <=> 3-Hydroxyglutaryl-[acp] methyl ester + NADP+ (R10116, EC 1.1.1.100). Catalysed by 3-oxoacyl-[acyl-carrier protein] reductase: fabG (CTRC943_01215).
(4) 3-Hydroxyglutaryl-[acp] methyl ester => Enoylglutaryl-[acp] methyl ester. 3-Hydroxyglutaryl-[acp] methyl ester <=> Enoylglutaryl-[acp] methyl ester + H2O (R10117, EC 4.2.1.59). Catalysed by 3-hydroxyacyl-[acyl-carrier-protein] dehydratase: fabZ (CTRC943_02795).
(5) Enoylglutaryl-[acp] methyl ester => Glutaryl-[acp] methyl ester. Enoylglutaryl-[acp] methyl ester + NADPH + H+ <=> Glutaryl-[acp] methyl ester + NADP+ (R10118, EC 1.3.1.10). Catalysed by enoyl-[acyl-carrier protein] reductase I: CTRC943_00535.
(6) Glutaryl-[acp] methyl ester => 3-Ketopimeloyl-[acp] methyl ester. Glutaryl-[acp] methyl ester + Malonyl-[acyl-carrier protein] <=> 3-Ketopimeloyl-[acp] methyl ester + CO2 + Acyl-carrier protein (R10119, EC 2.3.1.179). Catalysed by 3-oxoacyl-[acyl-carrier-protein] synthase II: CTRC943_04075.
(7) 3-Ketopimeloyl-[acp] methyl ester => 3-Hydroxypimeloyl-[acp] methyl ester. 3-Ketopimeloyl-[acp] methyl ester + NADPH + H+ <=> 3-Hydroxypimeloyl-[acp] methyl ester + NADP+ (R10120, EC 1.1.1.100). Catalysed by 3-oxoacyl-[acyl-carrier protein] reductase: fabG.
(8) 3-Hydroxypimeloyl-[acp] methyl ester => Enoylpimeloyl-[acp] methyl ester. 3-Hydroxypimeloyl-[acp] methyl ester <=> Enoylpimeloyl-[acp] methyl ester + H2O (R10121, EC 4.2.1.59). Catalysed by 3-hydroxyacyl-[acyl-carrier-protein] dehydratase: fabZ.
(9) Enoylpimeloyl-[acp] methyl ester => Pimeloyl-[acyl-carrier protein] methyl ester. Enoylpimeloyl-[acp] methyl ester + NADPH + H+ <=> Pimeloyl-[acyl-carrier protein] methyl ester + NADP+ (R10122, EC 1.3.1.10). Catalysed by enoyl-[acyl-carrier protein] reductase I: CTRC943_00535.
(10) Pimeloyl-[acyl-carrier protein] methyl ester => Pimeloyl-[acyl-carrier protein]. Reaction R09725. No gene is listed for this step.

Further reactions
  Pimeloyl-[acyl-carrier protein] => 8-Amino-7-oxononanoate. Pimeloyl-[acyl-carrier protein] + L-Alanine <=> 8-Amino-7-oxononanoate + Acyl-carrier protein + CO2 (R10124, EC 2.3.1.47). Catalysed by 8-amino-7-oxononanoate synthase: CTRC943_04115.
  Pimeloyl-CoA => 8-Amino-7-oxononanoate. Pimeloyl-CoA + L-Alanine <=> 8-Amino-7-oxononanoate + CoA + CO2 (R03210, EC 2.3.1.47). Catalysed by 8-amino-7-oxononanoate synthase: CTRC943_04115.
  Biotin => Biotinyl-5'-AMP. ATP + Biotin <=> Diphosphate + Biotinyl-5'-AMP (R01074, EC 6.3.4.15). Catalysed by BirA family transcriptional regulator, biotin operon repressor / biotin---[acetyl-CoA-carboxylase] ligase: CTRC943_03835.
  Biotinyl-5'-AMP => Holo-[carboxylase]. Biotinyl-5'-AMP + Apo-[carboxylase] <=> AMP + Holo-[carboxylase] (R05145, EC 6.3.4.15). Catalysed by BirA family transcriptional regulator, biotin operon repressor / biotin---[acetyl-CoA-carboxylase] ligase: CTRC943_03835.
